One subsystem of E. coli iJR904 (bioasp/meneco-pp), a genome-scale metabolic model of an organism or community that the file does not name: 6 reactions.
The model file names no subsystems; reactions are grouped by the subsystem or pathway that their identifiers have in BiGG, VMH, KEGG or MetaCyc, so a group may be only a fragment of its pathway.

reaction | equation | compartment | EC | gene rule | PMID
Acetate kinase | Acetate + ATP C10H12N5O13P3 <-> ADP C10H12N5O10P2 + Acetyl phosphate | cytosol | 2.7.2.1, 2.7.2.15 | - | -
Phosphotransacetylase | Acetyl-CoA + Phosphate <-> Acetyl phosphate + CoA | cytosol | 2.3.1.8 | - | -
Acetyl-CoA synthetase | Acetate + ATP C10H12N5O13P3 + CoA -> Diphosphate + AMP C10H12N5O7P + Acetyl-CoA | cytosol | 6.2.1.1 | - | -
Acetaldehyde dehydrogenase | Acetyl-CoA + 2 H+ + 2 NADH <-> 2 NAD+ + Ethanol + CoA | cytosol | - | - | -
D-lactate dehydrogenase | lac-D + NAD+ <-> Pyruvate + H+ + NADH | cytosol | 1.1.1.28 | - | -
Pyruvate formate lyase | CoA + Pyruvate -> Formate + Acetyl-CoA | cytosol | 2.3.1.54 | - | -

Subsystem: Pyruvate metabolism